A KEGG organism pathway
Organism: Schinkia acidoalkalinis CFF1
Genes are placed on KEGG's reference pathway by orthology. The organism may not use every step.
Only part of this genome's gene assignments is listed here.

## Reaction sequence 1
1) Dimethylallyl diphosphate + Isopentenyl diphosphate <=> Geranyl diphosphate. Dimethylallyl diphosphate + Isopentenyl diphosphate <=> Diphosphate + Geranyl diphosphate (R01658, EC 2.5.1.1). Catalysed by geranylgeranyl diphosphate synthase, type II: ACNQFZ_17305.
2) Geranyl diphosphate + Isopentenyl diphosphate <=> trans,trans-Farnesyl diphosphate. Geranyl diphosphate + Isopentenyl diphosphate <=> Diphosphate + trans,trans-Farnesyl diphosphate (R02003, EC 2.5.1.10). Catalysed by geranylgeranyl diphosphate synthase, type II: ACNQFZ_17305.
3) trans,trans-Farnesyl diphosphate + Isopentenyl diphosphate <=> Geranylgeranyl diphosphate. trans,trans-Farnesyl diphosphate + Isopentenyl diphosphate <=> Diphosphate + Geranylgeranyl diphosphate (R02061, EC 2.5.1.29). Catalysed by geranylgeranyl diphosphate synthase, type II: ACNQFZ_17305.

## Further reactions
* 3-(Imidazol-4-yl)-2-oxopropyl phosphate <=> L-Histidinol phosphate. L-Histidinol phosphate + 2-Oxoglutarate <=> 3-(Imidazol-4-yl)-2-oxopropyl phosphate + L-Glutamate (R03243, EC 2.6.1.9). Catalysed by histidinol-phosphate aminotransferase: hisC (ACNQFZ_18085).
* L-Glutamyl-tRNA(Glu) <=> (S)-4-Amino-5-oxopentanoate. L-Glutamyl-tRNA(Glu) + NADPH + H+ <=> (S)-4-Amino-5-oxopentanoate + tRNA(Glu) + NADP+ (R04109, EC 1.2.1.70). Catalysed by glutamyl-tRNA reductase: hemA (ACNQFZ_15945).
* Glycine <=> Ammonia. Glycine + Tetrahydrofolate + NAD+ <=> 5,10-Methylenetetrahydrofolate + Ammonia + CO2 + NADH + H+ (R01221, EC 1.4.1.27). Catalysed by dihydrolipoyl dehydrogenase: lpdA (ACNQFZ_03910), lpdA (ACNQFZ_17360); glycine cleavage system T protein (aminomethyltransferase): gcvT (ACNQFZ_17100).
* 6,7-Dimethyl-8-(D-ribityl)lumazine <=> Riboflavin. 2 6,7-Dimethyl-8-(D-ribityl)lumazine <=> Riboflavin + 5-Amino-6-(1-D-ribitylamino)uracil (R00066, EC 2.5.1.9). Catalysed by riboflavin synthase: ribE (ACNQFZ_14490).
* L-Methionine <=> S-Adenosyl-L-methionine. Orthophosphate + Diphosphate + S-Adenosyl-L-methionine <=> ATP + L-Methionine + H2O (R00177, EC 2.5.1.6). Catalysed by S-adenosylmethionine synthetase: metK (ACNQFZ_15115).
* (2S,4S)-4-Hydroxy-2,3,4,5-tetrahydrodipicolinate <=> 2,3,4,5-Tetrahydrodipicolinate. 2,3,4,5-Tetrahydrodipicolinate + NAD+ + H2O <=> (2S,4S)-4-Hydroxy-2,3,4,5-tetrahydrodipicolinate + NADH + H+ (R04198, EC 1.17.1.8). Catalysed by 4-hydroxy-tetrahydrodipicolinate reductase: dapB (ACNQFZ_18160).
* (2S,4S)-4-Hydroxy-2,3,4,5-tetrahydrodipicolinate <=> 2,3,4,5-Tetrahydrodipicolinate. 2,3,4,5-Tetrahydrodipicolinate + NADP+ + H2O <=> (2S,4S)-4-Hydroxy-2,3,4,5-tetrahydrodipicolinate + NADPH + H+ (R04199, EC 1.17.1.8). Catalysed by 4-hydroxy-tetrahydrodipicolinate reductase: dapB.
* 2-Dehydro-3-deoxy-D-arabino-heptonate 7-phosphate <=> 3-Dehydroquinate. 2-Dehydro-3-deoxy-D-arabino-heptonate 7-phosphate <=> 3-Dehydroquinate + Orthophosphate (R03083, EC 4.2.3.4). Catalysed by 3-dehydroquinate synthase: aroB (ACNQFZ_18055).
* Isocitrate <=> Glyoxylate. Isocitrate <=> Succinate + Glyoxylate (R00479, EC 4.1.3.1). Catalysed by isocitrate/methylisocitrate lyase: aceA (ACNQFZ_05905).
* Phenylpyruvate <=> L-Phenylalanine. L-Phenylalanine + 2-Oxoglutarate <=> Phenylpyruvate + L-Glutamate (R00694, EC 2.6.1.9). Catalysed by histidinol-phosphate aminotransferase: hisC.
* Pyruvate <=> Phosphoenolpyruvate. ATP + Pyruvate <=> ADP + Phosphoenolpyruvate (R00200, EC 2.7.1.40). Catalysed by pyruvate kinase: pyk (ACNQFZ_15580).
* Pyruvate <=> Acetyl-CoA. Pyruvate + CoA + NAD+ <=> Acetyl-CoA + CO2 + NADH + H+ (R00209, EC 1.2.1.104). Catalysed by dihydrolipoyl dehydrogenase: lpdA.
* L-Tyrosine <=> 3-(4-Hydroxyphenyl)pyruvate. L-Tyrosine + 2-Oxoglutarate <=> 3-(4-Hydroxyphenyl)pyruvate + L-Glutamate (R00734, EC 2.6.1.9). Catalysed by histidinol-phosphate aminotransferase: hisC.
* 2-Oxoglutarate <=> Succinyl-CoA. 2-Oxoglutarate + CoA + NAD+ <=> Succinyl-CoA + CO2 + NADH + H+ (R08549, EC 1.2.1.105). Catalysed by dihydrolipoyl dehydrogenase: lpdA.
* L-Serine <=> Pyruvate. L-Serine <=> Pyruvate + Ammonia (R00220, EC 4.3.1.19). Catalysed by threonine dehydratase: ilvA (ACNQFZ_01865).
* L-Cystathionine <=> L-Homocysteine. L-Cystathionine + H2O <=> L-Homocysteine + Ammonia + Pyruvate (R01286, EC 4.4.1.13). Catalysed by cysteine-S-conjugate beta-lyase: metC (ACNQFZ_14850).
* 2-Oxoadipate <=> Glutaryl-CoA. 2-Oxoadipate + CoA + NAD+ <=> Glutaryl-CoA + CO2 + NADH + H+ (R01933, EC 1.2.1.-). Catalysed by dihydrolipoyl dehydrogenase: lpdA.
* Agmatine <=> Putrescine. Agmatine + H2O <=> Putrescine + Urea (R01157, EC 3.5.3.11). Catalysed by agmatinase: speB (ACNQFZ_12220).
* (S)-Malate <=> Fumarate. (S)-Malate <=> Fumarate + H2O (R01082, EC 4.2.1.2). Catalysed by fumarate hydratase, class II: fumC (ACNQFZ_06140).
* Succinate <=> Succinyl-CoA. ATP + Succinate + CoA <=> ADP + Orthophosphate + Succinyl-CoA (R00405, EC 6.2.1.5). Catalysed by succinyl-CoA synthetase alpha subunit: sucD (ACNQFZ_03195); succinyl-CoA synthetase beta subunit: sucC (ACNQFZ_03200).
* L-Threonine <=> 2-Oxobutanoate. L-Threonine <=> 2-Oxobutanoate + Ammonia (R00996, EC 4.3.1.19). Catalysed by threonine dehydratase: ilvA.
* Xanthosine 5'-phosphate <=> Xanthine. Xanthosine 5'-phosphate + Diphosphate <=> Xanthine + 5-Phospho-alpha-D-ribose 1-diphosphate (R02142, EC 2.4.2.8). Catalysed by hypoxanthine phosphoribosyltransferase: hpt (ACNQFZ_11025).
* 5'-Phosphoribosyl-N-formylglycinamide <=> 2-(Formamido)-N1-(5'-phosphoribosyl)acetamidine. ATP + 5'-Phosphoribosyl-N-formylglycinamide + L-Glutamine + H2O <=> ADP + Orthophosphate + 2-(Formamido)-N1-(5'-phosphoribosyl)acetamidine + L-Glutamate (R04463, EC 6.3.5.3). Catalysed by phosphoribosylformylglycinamidine synthase subunit PurL: purL (ACNQFZ_08985).
* 2-(Formamido)-N1-(5'-phosphoribosyl)acetamidine <=> Aminoimidazole ribotide. ATP + 2-(Formamido)-N1-(5'-phosphoribosyl)acetamidine <=> ADP + Orthophosphate + Aminoimidazole ribotide (R04208, EC 6.3.3.1). Catalysed by phosphoribosylformylglycinamidine cyclo-ligase: purM (ACNQFZ_08975).
* Enzyme N6-(dihydrolipoyl)lysine + NAD+ <=> Enzyme N6-(lipoyl)lysine + NADH + H+ (R07618, EC 1.8.1.4). Catalysed by dihydrolipoyl dehydrogenase: lpdA.

Name of this pathway: Biosynthesis of secondary metabolites - Schinkia acidoalkalinis CFF1
KEGG pathway sacl01110
Class: Pathway map
